One subsystem of AGORA2 Staphylococcus aureus M1311, a genome-scale metabolic model of Staphylococcus aureus M1311, version 2.01: 5 reactions and 5 genes.

1. Hydroxymethylglutaryl CoA synthase, EC 2.3.3.10
   CoA + H+ + Hydroxymethylglutaryl-CoA ⇌ Acetoacetyl-CoA + Acetyl-CoA + H2O  (cytosol)
   Genes: U7O_RS07420

2. Mevalonate Kinase (ATP) Cytosol
   ATP + (R)-mevalonate → (R)-5-phosphonatomevalonate(3-) + ADP + H+  (cytosol)
   Genes: U7O_RS16860

3. Phosphomevalonate Kinase, Cytosol
   (R)-5-phosphonatomevalonate(3-) + ATP → (R)-5-Diphosphomevalonate + ADP  (cytosol)
   Genes: U7O_RS16850

4. Diphosphomevalonate Decarboxylase, Cytosol
   (R)-5-Diphosphomevalonate + ATP → ADP + CO2 + Isopentenyl diphosphate + phosphate  (cytosol)
   Genes: U7O_RS16855

5. Isopentenyl-Diphosphate D-Isomerase, EC 5.3.3.2
   Isopentenyl diphosphate ⇌ Dimethylallyl diphosphate  (cytosol)
   Genes: U7O_RS08360

Subsystem: Squalene and cholesterol synthesis